One subsystem of Ralstonia solanacearum GMI1000 iRP1476 (SysBioInra/RBApy), a genome-scale metabolic model of Ralstonia pseudosolanacearum GMI1000: 5 reactions and 5 genes.

- hydroxyl_radical [extracellular] ⇌ hydroxyl_radical [boundary]. hydroxyl radical exchange, encoded by e0220.
- Nitric_oxide [extracellular] ⇌ Nitric_oxide [boundary]. Nitric oxide exchange, encoded by e0209.
- Hydrogen_peroxide [extracellular] ⇌ Hydrogen_peroxide [boundary]. Hydrogen peroxide exchange, encoded by e0160.
- Superoxide_anion [extracellular] ⇌ Superoxide_anion [boundary]. Superoxide anion exchange, encoded by e0215.
- nitrogen dioxide radical [extracellular] ⇌ nitrogen dioxide radical [boundary]. nitrogen dioxide radical exchange, encoded by e0211.

Genes: e0220, e0209, e0160, e0215, e0211

Subsystem: Exchange ROS